One subsystem of 23973 (SBRG/Pseudomonas_putida_GEMs), a genome-scale metabolic model of an organism or community that the file does not name: 5 reactions and 5 genes.
The model file names no subsystems; reactions are grouped by the subsystem or pathway that their identifiers have in BiGG, VMH, KEGG or MetaCyc, so a group may be only a fragment of its pathway.

reaction | equation | compartment | EC | gene rule | PMID
5 dehydro 4 deoxyglucarate dehydratase decarboxylating | 5-Dehydro-4-deoxy-D-glucarate + H+ -> 2 5 Dioxopentanoate + CO2 + H2O | cytosol | 4.2.1.41 | PP_3599 | -
ketoglutarate semialdehyde dehydrogenase | 2 5 Dioxopentanoate + H2O + Nicotinamide adenine dinucleotide phosphate <-> 2-Oxoglutarate + 2 H+ + Nicotinamide adenine dinucleotide phosphate - reduced | cytosol | 1.2.1.26 | PP_3602 or PP_1256 | -
2 5 diketo D gluconate reductase | 2,5-diketo-D-gluconate + H+ + Nicotinamide adenine dinucleotide phosphate - reduced -> 2-Dehydro-D-gluconate + Nicotinamide adenine dinucleotide phosphate | cytosol | - | PP_2368 | -
galacturonate dehydrogenase | D-Galacturonate + H2O + Nicotinamide adenine dinucleotide <-> D-Galactarate + 2 H+ + Nicotinamide adenine dinucleotide - reduced | cytosol | 1.1.1.203 | PP_1171 | -
glucoronate dehydrogenase | D-Glucuronate + H2O + Nicotinamide adenine dinucleotide <-> D-Glucarate + 2 H+ + Nicotinamide adenine dinucleotide - reduced | cytosol | 1.1.1.203 | PP_1171 | -

Genes: PP_3599, PP_2368, PP_3602, PP_1256, PP_1171

Subsystem: Alternate Carbon, Ascorbate and Aldarate Metabolism